Glutathione metabolism in Enterococcus faecium E1627
Subsystem of AGORA2 Enterococcus faecium E1627, a genome-scale metabolic model of Enterococcus faecium E1627, version 2.01. It holds 4 reactions and 5 genes.

reaction | equation | compartment | EC | gene rule | PMID
AMPTASECG: Alanyl Aminopeptidase (Cys-Gly) | L-cysteinylglycine + H2O => L-cysteine + Glycine | cytosol | 3.4.11.1, 3.4.11.2, 3.4.11.23, 3.4.13.-, 3.4.13.18 | OIS_RS16605 or OIS_RS16840 or OIS_RS15865 | -
GLUCYS: Gamma-Glutamylcysteine Synthetase | ATP + L-cysteine + L-glutamate => ADP + gamma-L-Glutamyl-L-cysteine + H+ + phosphate | cytosol | 6.3.2.2 | OIS_RS14090 | -
GTHS: Glutathione Synthetase | ATP + gamma-L-Glutamyl-L-cysteine + Glycine => ADP + Reduced glutathione + H+ + phosphate | cytosol | 6.3.2.3 | OIS_RS14090 | -
GTHRD: glutathione disulfide reductase | 2 Reduced glutathione + NADP+ <=> Oxidized glutathione + H+ + NADPH | cytosol | 1.8.1.7 | OIS_RS17495 | -

Genes: OIS_RS16605, OIS_RS16840, OIS_RS15865, OIS_RS14090, OIS_RS17495